AGORA2 Cutibacterium acnes HL053PA1: NAD metabolism
Organism: Cutibacterium acnes HL053PA1
17 reactions and 25 genes.

- ATP + NAD+ -> ADP + H+ + NADP+ in the cytosol. NAD Kinase (EC 2.7.1.23), encoded by HMPREF9564_RS00465 or WP_002519392.1.
- dTTP + NAD+ -> dTDP + H+ + NADP+ in the cytosol. NAD kinase (dTTP) (EC 2.7.1.23), encoded by WP_002519392.1 or HMPREF9564_RS00465.
- H2O + NADP+ -> NAD+ + phosphate in the cytosol. NADP phosphatase (EC 3.1.3.-, 3.1.3.1, 3.1.3.2), encoded by WP_032496928.1.
- ATP + H+ + NMN -> NAD+ + Diphosphate in the cytosol. nicotinamide-nucleotide adenylyltransferase (EC 2.7.7.1, 2.7.7.18), encoded by (HMPREF9564_RS05350 or WP_002516532.1) or HMPREF9564_RS03365.
- ADP + H+ + NMN -> ATP + N-Ribosylnicotinamide in the cytosol. NMN phosphatase (EC 3.1.3.2), encoded by HMPREF9564_RS05855.
- phosphate + N-Ribosylnicotinamide <-> H+ + Nicotinamide + alpha-D-Ribose 1-phosphate in the cytosol. Purine-Nucleoside Phosphorylase (EC 2.4.2.-, 2.4.2.1), encoded by HMPREF9564_RS00525 or WP_002519602.1.
- H2O + Nicotinamide -> Nicotinate + Ammonium in the cytosol. nicotinamidase (EC 3.5.1.19), encoded by HMPREF9564_RS02670 or WP_002515543.1.
- H+ + Nicotinate + 5-Phospho-alpha-D-ribose 1-diphosphate -> Nicotinate D-ribonucleotide + Diphosphate in the cytosol. NAPRTase (EC 2.4.2.11), encoded by HMPREF9564_RS05280 or WP_002516151.1.
- ATP + H+ + Nicotinate D-ribonucleotide -> Deamino-NAD+ + Diphosphate in the cytosol. Nicotinate-Nucleotide Adenylyltransferase (EC 2.7.7.1, 2.7.7.18), encoded by 765066.3.1756_4.peg.
- ATP + Deamino-NAD+ + Ammonium -> AMP + H+ + NAD+ + Diphosphate in the cytosol. NAD synthase (nh3) (EC 6.3.1.5, 6.3.5.1), encoded by 765066.3.62.peg.
- ATP + Deamino-NAD+ + L-glutamine + H2O -> AMP + L-glutamate + H+ + NAD+ + Diphosphate in the cytosol. NAD Synthase (Glutamine-Hydrolysing) (EC 6.3.5.1), encoded by HMPREF9564_RS11225.
- 5,6-Dimethylbenzimidazole + Nicotinate D-ribonucleotide -> N1-(5-Phospho-alpha-D-ribosyl)-5,6-dimethylbenzimidazole + H+ + Nicotinate in the cytosol. Nicotinate-nucleotide dimethylbenzimidazole phosphoribosyltransferase (EC 2.4.2.21), encoded by HMPREF9564_RS02870 or WP_002518760.1 or HMPREF9564_RS08195.
- H+ + Nicotinate + alpha-D-Ribose 1-phosphate <-> Nicotinate D-ribonucleoside + phosphate in the cytosol. nucleotide phosphatase (EC 2.4.2.1), encoded by HMPREF9564_RS00525 or WP_002519602.1.
- H2O + Nicotinate D-ribonucleotide -> Nicotinate D-ribonucleoside + phosphate in the cytosol. Nicotinate D-Ribonucleotide Phosphohydrolase (EC 3.1.3.-, 3.1.3.5), encoded by HMPREF9564_RS09380 or HMPREF9564_RS09385 or HMPREF9564_RS09390.
- H2O + NMN <-> Ammonium + Nicotinate D-ribonucleotide in the cytosol. Nicotinamide-D-Ribonucleotide Amidohydrolase (EC 3.5.1.42), encoded by WP_002517003.1.
- NAD+ + NADPH <-> NADH + NADP+ in the cytosol. NAD(P) transhydrogenase (B-specific) (EC 1.6.1.1), encoded by HMPREF9564_RS04405 or HMPREF9564_RS04400.
- 2 H+ [extracellular space] + NADH [cytosol] + NADP+ [cytosol] -> 2 H+ [cytosol] + NAD+ [cytosol] + NADPH [cytosol]. NAD(P) transhydrogenase (EC 1.6.1.1), encoded by HMPREF9564_RS04400 and HMPREF9564_RS04405.

Genes: HMPREF9564_RS00465, WP_002519392.1, WP_032496928.1, 765066.3.62.peg, HMPREF9564_RS11225, HMPREF9564_RS05280, WP_002516151.1, HMPREF9564_RS05350, WP_002516532.1, HMPREF9564_RS03365, HMPREF9564_RS05855, HMPREF9564_RS02670, WP_002515543.1, 765066.3.1756_4.peg, HMPREF9564_RS02870, WP_002518760.1, HMPREF9564_RS08195, HMPREF9564_RS00525, WP_002519602.1, HMPREF9564_RS09380, HMPREF9564_RS09385, HMPREF9564_RS09390, HMPREF9564_RS04405, HMPREF9564_RS04400, WP_002517003.1